Tryptophan metabolism in [Ruminococcus] lactaris
Subsystem of Ruminococcus_lactaris (ChildrenGutMicrobialGEMs), a genome-scale metabolic model of [Ruminococcus] lactaris. It holds 6 reactions.

reaction | equation | compartment | EC | gene rule | PMID
L-tryptophan:oxygen 2,3-oxidoreductase (decyclizing) | O2 + L-Tryptophan → N-Formylkynurenine | cyrosol | 1.13.11.11 | unknown gene | -
N-Formyl-L-kynurenine amidohydrolase | H2O + N-Formylkynurenine → H+ + Formate + L-Kynurenine | cyrosol | 3.5.1.9 | unknown gene | -
L-Kynurenine,NADPH:oxygen oxidoreductase (3-hydroxylating) | H+ + NADPH + O2 + L-Kynurenine → H2O + NADP + 3-Hydroxy-L-kynurenine | cyrosol | 1.14.13.9 | unknown gene | -
3-Hydroxy-L-kynurenine hydrolase | H2O + 3-Hydroxy-L-kynurenine → H+ + L-Alanine + 3-Hydroxyanthranilate | cyrosol | 3.7.1.3 | unknown gene | -
3-Hydroxyanthranilate:oxygen 3,4-oxidoreductase (decyclizing) | O2 + 3-Hydroxyanthranilate → H+ + 2-Amino-3-carboxymuconate semialdehyde | cyrosol | 1.13.11.6 | unknown gene | -
rxn02989 | 2-Amino-3-carboxymuconate semialdehyde → H2O + Quinolinate | cyrosol | - | unknown gene | -